One subsystem of AGORA2 Enterococcus faecalis B2391, a genome-scale metabolic model of Enterococcus faecalis B2391, version 2.01: 6 reactions and 7 genes.

- O2 + R788 (Fostamatinib) -> CO2 + H+ + phosphate + R406 in the cytosol. Alkaline Phosphatase (Fostamatinib), encoded by 1157356.3.2821.peg.
- Chloramphenicol + H+ + NADPH <-> H2O + NADP+ + Nitrosochloramphenicol in the cytosol. Chloramphenicol Microbiota nitroreduction, encoded by 1157356.3.390.peg.
- Clonazepam + 3 H+ + 3 NADPH <-> 7-Aminoclonazepam + 2 H2O + 3 NADP+ in the cytosol. Clonazepam Microbiota nitroreduction, encoded by 1157356.3.390.peg.
- Gemcitabine + H2O + H+ -> 2,2-Difluorodeoxyuridine + Ammonium in the cytosol. Cytidine Deaminase (Gemcitabine), encoded by 1157356.3.175.peg.
- 5-Fluorocytosine + H2O + H+ -> 5-Fluorouracil + Ammonium in the cytosol. Cytosine Deaminase (5-Fluorocytosine), encoded by 1157356.3.1022.peg or 1157356.3.1023.peg or 1157356.3.366.peg or 1157356.3.378.peg.
- 3 H+ + 3 NADPH + Nitrazepam, Benzalin, Neozepam <-> 7-Amino Nitrozepam + 2 H2O + 3 NADP+ in the cytosol. Nitrazepam Microbiota nitroreduction, encoded by 1157356.3.390.peg.

Subsystem: Drug metabolism